# Cardiolipin Biosynthesis CL(a-13:0/i-14:0/16:0/a-25:0) (PW396961)

Organism: Homo sapiens
Category: Metabolic

## Summary
Cardiolipin (CL) is an important component of the inner mitochondrial membrane where it constitutes about 20% of the total lipid composition. It is essential for the optimal function of numerous enzymes that are involved in mitochondrial energy metabolism (Wikipedia). Cardiolipin biosynthesis occurs mainly in the mitochondria, but there also exists an alternative synthesis route for CDP-diacylglycerol that takes place in the endoplasmic reticulum. This second route may supplement this pathway. All membrane-localized enzymes are coloured dark green in the image. First, dihydroxyacetone phosphate (or glycerone phosphate) from glycolysis is used by the cytosolic enzyme glycerol-3-phosphate dehydrogenase [NAD(+)] to synthesize sn-glycerol 3-phosphate. Second, the mitochondrial outer membrane enzyme glycerol-3-phosphate acyltransferase esterifies an acyl-group to the sn-1 position of sn-glycerol 3-phosphate to form 1-acyl-sn-glycerol 3-phosphate (lysophosphatidic acid or LPA). Third, the enzyme 1-acyl-sn-glycerol-3-phosphate acyltransferase converts LPA into phosphatidic acid (PA or 1,2-diacyl-sn-glycerol 3-phosphate) by esterifying an acyl-group to the sn-2 position of the glycerol backbone. PA is then transferred to the inner mitochondrial membrane to continue cardiolipin synthesis. Fourth, magnesium-dependent phosphatidate cytidylyltransferase catalyzes the conversion of PA into CDP-diacylglycerol. Fifth, CDP-diacylglycerol--glycerol-3-phosphate 3-phosphatidyltransferase synthesizes phosphatidylglycerophosphate (PGP). Sixth, phosphatidylglycerophosphatase and protein-tyrosine phosphatase dephosphorylates PGP to form phosphatidylglycerol (PG). Last, cardiolipin synthase catalyzes the synthesis of cardiolipin by transferring a phosphatidyl group from a second CDP-diacylglycerol to PG. It requires a divalent metal cation cofactor.

## Proteins
Glycerol-3-phosphate dehydrogenase [NAD(+)], cytoplasmic (GPD1, P21695); 1-Acyl-sn-glycerol-3-phosphate acyltransferase epsilon (AGPAT5, Q9NUQ2); Phosphatidate cytidylyltransferase 2 (CDS2, O95674); CDP-diacylglycerol--glycerol-3-phosphate 3-phosphatidyltransferase, mitochondrial (PGS1, Q32NB8); Phosphatidylglycerophosphatase and protein-tyrosine phosphatase 1 (PTPMT1, Q8WUK0); Cardiolipin synthase (CRLS1, Q9UJA2); Glycerol-3-phosphate acyltransferase

## Genes in the diagram
GPAM

## Metabolites
Anteisotridecanoyl-CoA; CDP-DG(a-13:0/i-14:0); Coenzyme A; Cytidine monophosphate; Cytidine triphosphate; Dihydroxyacetone phosphate; Glycerol 3-phosphate; Hydrogen Ion; Isotetradecanoyl-CoA; LysoPA(a-13:0/0:0); NAD; NADH; PA(a-13:0/i-14:0); PG(16:0/16:0); PGP(a-13:0/i-14:0); Phosphate; Pyrophosphate; Water

## Reactions among these elements
1. Dihydroxyacetone phosphate + NADH => Glycerol 3-phosphate + NAD; catalyst: Glycerol-3-phosphate dehydrogenase [NAD(+)], cytoplasmic (GPD1)
2. Anteisotridecanoyl-CoA + Glycerol 3-phosphate => Coenzyme A + LysoPA(a-13:0/0:0); catalyst: Glycerol-3-phosphate acyltransferase (GPAM)
3. LysoPA(a-13:0/0:0) + Isotetradecanoyl-CoA => PA(a-13:0/i-14:0) + Coenzyme A; catalyst: 1-Acyl-sn-glycerol-3-phosphate acyltransferase epsilon (AGPAT5)
4. Cytidine triphosphate + PA(a-13:0/i-14:0) => Pyrophosphate + CDP-DG(a-13:0/i-14:0); catalyst: Phosphatidate cytidylyltransferase 2 (CDS2)
5. CDP-DG(a-13:0/i-14:0) + Glycerol 3-phosphate => PGP(a-13:0/i-14:0) + Cytidine monophosphate; catalyst: CDP-diacylglycerol--glycerol-3-phosphate 3-phosphatidyltransferase, mitochondrial (PGS1)

## References
PMID 16678169, PMID 21173190, PMID 22409430, PMID 18238778, PMID 16460752